Organism: Campylobacter gracilis RM3268
Category: Metabolite Pathway / Metabolic
Propagated by homology from SMP0001778

Description
Phospholipids are membrane components in E. coli. The major phospholipids of E. coli are phosphatidylethanolamine, phosphatidylglycerol, and cardiolipin. All phospholipids contain sn-glycerol-3-phosphate esterified with fatty acids at the sn-1 and sn-2 positions. The reaction starts from a glycerone phosphate (dihydroxyacetone phosphate) produced in glycolysis. The glycerone phosphate is transformed into an sn-glycerol 3-phosphate (glycerol 3 phosphate) by NADPH-driven glycerol-3-phosphate dehydrogenase. sn-Glycerol 3-phosphate is transformed to a 1-acyl-sn-glycerol 3-phosphate (lysophosphatidic acid). This can be achieved by an sn-glycerol-3-phosphate acyltransferase that interacts either with a long-chain acyl-CoA or with an acyl-[acp]. The 1-acyl-sn-glycerol 3-phosphate is transformed into a 1,2-diacyl-sn-glycerol 3-phosphate (phosphatidic acid) through a 1-acylglycerol-3-phosphate O-acyltransferase. This compound is then converted into a CPD-diacylglycerol through a CTP phosphatidate cytididyltransferase. CPD-diacylglycerol can be transformed either into an L-1-phosphatidylserine or an L-1-phosphatidylglycerol-phosphate through a phosphatidylserine synthase or a phosphatidylglycerophosphate synthase, respectively. The L-1-phosphatidylserine transforms into L-1-phosphatidylethanolamine through a phosphatidylserine decarboxylase. On the other hand, L-1-phosphatidylglycerol-phosphate gets transformed into an L-1-phosphatidyl-glycerol through a phosphatidylglycerophosphatase. These 2 products combine to produce a cardiolipin and an ethanolamine. The L-1 phosphatidyl-glycerol can also interact with cardiolipin synthase resulting in a glycerol and a cardiolipin.

Pathway: Phospholipid Biosynthesis CL(10:0/19:1(9Z)/10:0/19:1(9Z)) (SMP0560390)